One subsystem of Path2Models BMID000000141644, a genome-scale metabolic model of Chlamydophila pecorum (strain ATCC VR-628 / E58): 49 reactions and 40 genes.
The model assigns no subsystems; reactions are grouped by the KEGG pathway of their KEGG reaction, so a group may be only a fragment of its pathway. Arrows are two-way because the pipeline did not curate directions.

1. ATP:UMP phosphotransferase, EC 2.7.4.14, 2.7.4.22, 2.7.4.25, 2.7.4.4
   UDP + ADP <=> ATP + UMP(2-)  (intracellular)
   Genes: G5S_0349 or G5S_0492 or MetaCyc_GHCA_329_MONOMER or MetaCyc_GHCA_461_MONOMER

2. Uridine 5'-monophosphate phosphohydrolase, EC 3.1.3.1, 3.1.3.2, 3.1.3.25, 3.1.3.31, 3.1.3.5, 3.1.4.16
   H2O + UMP(2-) <=> uridine + phosphate  (intracellular)
   Genes: G5S_0880

3. Cytidine aminohydrolase, EC 3.5.4.5
   H(+) + H2O + cytidine <=> NH4(+) + uridine  (intracellular)
   Genes: MetaCyc_GHCA_30_MONOMER

4. CTP aminohydrolase, EC 3.5.4.13
   H(+) + H2O + CTP(3-) <=> UTP (3-) + NH4(+)  (intracellular)
   Genes: G5S_0747

5. UTP:ammonia ligase (ADP-forming), EC 6.3.4.2
   2 H(+) + CTP(3-) + ADP + phosphate <=> UTP (3-) + NH4(+) + ATP  (intracellular)
   Genes: G5S_0904

6. dCTP aminohydrolase, EC 3.5.4.13, 3.5.4.14
   H(+) + H2O + dCTP(3-) <=> NH4(+) + dUTP(3-)  (intracellular)
   Genes: G5S_0747 or MetaCyc_GHCA_688_MONOMER

7. dUTP nucleotidohydrolase, EC 3.6.1.19, 3.6.1.23
   H2O + dUTP(3-) <=> H(+) + diphosphate(3-) + dUMP  (intracellular)
   Genes: G5S_0685 or G5S_0267 or MetaCyc_GHCA_628_MONOMER

8. ATP:dUMP phosphotransferase, EC 2.7.4.14, 2.7.4.22, 2.7.4.25, 2.7.4.4, 2.7.4.9, 2.7.4.-
   dUDP + ADP <=> dUMP + ATP  (intracellular)
   Genes: G5S_0865

9. dCMP aminohydrolase, EC 3.5.4.12, 3.5.4.14
   H(+) + H2O + dCMP(2-) <=> NH4(+) + dUMP  (intracellular)
   Genes: MetaCyc_GHCA_30_MONOMER

10. 5,10-Methylenetetrahydrofolate:dUMP C-methyltransferase, EC 2.1.1.45
   (6R)-5,10-methylenetetrahydrofolate + dUMP <=> dTMP + dihydrofolate(2-)  (intracellular)

11. ATP:dTMP phosphotransferase, EC 2.7.4.12, 2.7.4.9
   dTDP + ADP <=> dTMP + ATP  (intracellular)
   Genes: G5S_0865 or MetaCyc_GHCA_800_MONOMER

12. Thymidylate 5'-phosphohydrolase, EC 3.1.3.35, 3.1.3.5
   H2O + dTMP <=> thymidine + phosphate  (intracellular)
   Genes: G5S_0880

13. ATP:thymidine 5'-phosphotransferase, EC 2.7.1.21
   H(+) + dTMP + ADP <=> ATP + thymidine  (intracellular)

14. thymidine:phosphate deoxy-alpha-D-ribosyltransferase, EC 2.4.2.2, 2.4.2.4
   thymidine + phosphate <=> thymine + 2-deoxy-alpha-D-ribose 1-phosphate(2-)  (intracellular)

15. Cytosine aminohydrolase, EC 3.5.4.1
   H(+) + H2O + cytosine <=> NH4(+) + uracil  (intracellular)

16. uracil hydro-lyase (adding D-ribose 5-phosphate;pseudouridine-5'-phosphate-forming), EC 3.2.-.-, 4.2.1.70
   H2O + pseudouridine 5'-phosphate(2-) <=> uracil + D-ribose 5-phosphate  (intracellular)
   Genes: MetaCyc_GHCA_449_MONOMER or MetaCyc_GHCA_676_MONOMER or MetaCyc_GHCA_752_MONOMER

17. Uridine:phosphate alpha-D-ribosyltransferase, EC 2.4.2.2, 2.4.2.3
   uridine + phosphate <=> uracil + alpha-D-ribose 1-phosphate(2-)  (intracellular)

18. UMP:diphosphate phospho-alpha-D-ribosyltransferase, EC 2.4.2.9
   uracil + 5-phosphoribosyl diphosphate <=> diphosphate(3-) + UMP(2-)  (intracellular)

19. Orotidine-5'-phosphate:diphosphate phospho-alpha-D-ribosyl-transferase, EC 2.4.2.10
   orotate + 5-phosphoribosyl diphosphate <=> diphosphate(3-) + orotidine 5'-phosphate(3-)  (intracellular)
   Genes: G5S_0441 or MetaCyc_GHCA_418_MONOMER

20. orotidine-5'-phosphate carboxy-lyase (UMP-forming), EC 4.1.1.23
   H(+) + orotidine 5'-phosphate(3-) <=> CO(2) + UMP(2-)  (intracellular)
   Genes: MetaCyc_GHCA_418_MONOMER

21. Uridine triphosphate pyrophosphohydrolase, EC 3.1.3.31, 3.1.4.1, 3.6.1.19, 3.6.1.23, 3.6.1.8, 3.6.1.9
   H(+) + diphosphate(3-) + UMP(2-) <=> UTP (3-) + H2O  (intracellular)
   Genes: G5S_0267

22. UTP:RNA uridylyltransferase, EC 2.7.7.48, 2.7.7.52, 2.7.7.6
   diphosphate(3-) + A 3'-phosphopolynucleotide <=> UTP (3-) + A 3'-phosphopolynucleotide  (intracellular)
   Genes: G5S_0419 or G5S_1065 or G5S_1066

23. polyribonucleotide:phosphate uridylyltransferase, EC 2.7.7.8
   UDP + A 3'-phosphopolynucleotide <=> A 3'-phosphopolynucleotide + phosphate  (intracellular)
   Genes: G5S_0034

24. CTP:RNA cytidylyltransferase (DNA-directed), EC 2.7.7.48, 2.7.7.6
   A 3'-phosphopolynucleotide + CTP(3-) <=> diphosphate(3-) + A 3'-phosphopolynucleotide  (intracellular)
   Genes: G5S_0419 or G5S_1065 or G5S_1066

25. polyribonucleotide:phosphate cytidylyltransferase, EC 2.7.7.8
   CDP + A 3'-phosphopolynucleotide <=> A 3'-phosphopolynucleotide + phosphate  (intracellular)
   Genes: G5S_0034

26. Deoxycytidine triphosphate:DNA deoxynucleotidyltransferase (DNA-directed), EC 2.7.7.7
   diphosphate(3-) + DNA <=> dCTP(3-) + DNA  (intracellular)
   Genes: G5S_0379 or G5S_0390 or G5S_0437 or G5S_0677 or G5S_0724 or G5S_0756 or G5S_0795 or G5S_0866

27. ATP:dCDP phosphotransferase, EC 2.7.4.6
   H(+) + ATP + dCDP <=> dCTP(3-) + ADP  (intracellular)
   Genes: G5S_0429 or MetaCyc_GHCA_406_MONOMER

28. deoxythymidine triphosphate:DNA deoxynucleotidyltransferase (DNA-directed), EC 2.7.7.7
   diphosphate(3-) + DNA <=> dTTP(3-) + DNA  (intracellular)
   Genes: G5S_0379 or G5S_0390 or G5S_0437 or G5S_0677 or G5S_0724 or G5S_0756 or G5S_0795 or G5S_0866

29. ATP:dTDP phosphotransferase, EC 2.7.4.6
   H(+) + dTDP + ATP <=> dTTP(3-) + ADP  (intracellular)
   Genes: G5S_0429 or MetaCyc_GHCA_406_MONOMER

30. ATP:UDP phosphotransferase, EC 2.7.4.6
   H(+) + UDP + ATP <=> UTP (3-) + ADP  (intracellular)
   Genes: G5S_0429

31. UTP:L-glutamine amido-ligase (ADP-forming), EC 6.3.4.2
   2 H(+) + CTP(3-) + ADP + L-glutamate + phosphate <=> UTP (3-) + H2O + ATP + L-glutamine zwitterion  (intracellular)
   Genes: G5S_0904 or MetaCyc_GHCA_837_MONOMER

32. hydrogen-carbonate:L-glutamine amido-ligase (ADP-forming, carbamate-phosphorylating), EC 6.3.5.5
   H2O + 2 ATP + L-glutamine zwitterion + bicarbonate <=> 2 H(+) + carbamoyl phosphate(2-) + 2 ADP + L-glutamate + phosphate  (intracellular)

33. carbamoyl-phosphate:L-aspartate carbamoyltransferase, EC 2.1.3.2
   H(+) + N-carbamoyl-L-aspartate(2-) + phosphate <=> carbamoyl phosphate(2-) + L-aspartate(1-)  (intracellular)

34. GTP:uridine 5'-phosphotransferase, EC 2.7.1.48
   H(+) + uridine + GTP <=> H(+) + GDP(2-) + UMP(2-)  (intracellular)

35. GTP:cytidine 5'-phosphotransferase, EC 2.7.1.-, 2.7.1.48
   H(+) + cytidine + GTP <=> H(+) + GDP(2-) + CMP  (intracellular)

36. ATP:uridine 5'-phosphotransferase, EC 2.7.1.48
   H(+) + ADP + UMP(2-) <=> uridine + ATP  (intracellular)

37. ATP:dUDP phosphotransferase, EC 2.7.4.6
   H(+) + ATP + dUDP <=> dUTP(3-) + ADP  (intracellular)
   Genes: G5S_0429 or MetaCyc_GHCA_406_MONOMER

38. ATP:CDP phosphotransferase, EC 2.7.4.3, 2.7.4.6
   H(+) + CDP + ATP <=> CTP(3-) + ADP  (intracellular)
   Genes: G5S_0429 or MetaCyc_GHCA_406_MONOMER

39. ATP:CMP phosphotransferase, EC 2.7.4.14, 2.7.4.25, 2.7.4.3
   CDP + ADP <=> ATP + CMP  (intracellular)
   Genes: G5S_0492 or MetaCyc_GHCA_461_MONOMER

40. Cytidine-5'-monophosphate phosphohydrolase, EC 3.1.3.1, 3.1.3.2, 3.1.3.5
   H2O + CMP <=> cytidine + phosphate  (intracellular)
   Genes: G5S_0880

41. ATP:cytidine 5'-phosphotransferase, EC 2.7.1.-, 2.7.1.48, 2.7.1.76
   H(+) + CMP + ADP <=> ATP + cytidine  (intracellular)

42. (S)-dihydroorotate amidohydrolase, EC 3.5.2.3
   H2O + (S)-dihydroorotate <=> H(+) + N-carbamoyl-L-aspartate(2-)  (intracellular)

43. ATP:pseudouridine 5'-phosphotransferase, EC 2.7.1.83
   H(+) + pseudouridine 5'-phosphate(2-) + ADP <=> ATP + pseudouridine  (intracellular)

44. 2'-Deoxyuridine 5'-diphosphate:oxidized-thioredoxin 2'-oxidoreductase, EC 1.17.4.1
   thioredoxin + UDP <=> thioredoxin disulfide + H2O + dUDP  (intracellular)
   Genes: G5S_0052 or G5S_0053 or MetaCyc_GHCA_49_MONOMER or MetaCyc_GHCA_50_MONOMER

45. NADPH:oxidized-thioredoxin oxidoreductase, EC 1.6.4.5, 1.8.1.9
   H(+) + thioredoxin disulfide + NADPH <=> thioredoxin + NADP(+)  (intracellular)
   Genes: G5S_0821 or MetaCyc_GHCA_757_MONOMER

46. 2'-Deoxycytidine diphosphate:oxidized-thioredoxin 2'-oxidoreductase, EC 1.17.4.1
   thioredoxin + CDP <=> thioredoxin disulfide + H2O + dCDP  (intracellular)
   Genes: G5S_0052 or G5S_0053

47. ATP:dCMP phosphotransferase, EC 2.7.4.14, 2.7.4.25, 2.7.4.-
   dCDP + ADP <=> dCMP(2-) + ATP  (intracellular)
   Genes: G5S_0492 or MetaCyc_GHCA_461_MONOMER

48. 2'-Deoxycytidine 5'-monophosphate phosphohydrolase, EC 3.1.3.-, 3.1.3.5
   H2O + dCMP(2-) <=> 2'-deoxycytidine + phosphate  (intracellular)
   Genes: G5S_0880

49. dCDP nucleotidohydrolase, EC 3.6.1.12, 3.6.1.15, 3.6.1.19, 3.6.1.6, 3.6.1.9
   H2O + dCDP <=> H(+) + dCMP(2-) + phosphate  (intracellular)
   Genes: G5S_0492

Genes: G5S_0052, G5S_0053, MetaCyc_GHCA_49_MONOMER, MetaCyc_GHCA_50_MONOMER, G5S_0349, G5S_0492, MetaCyc_GHCA_329_MONOMER, MetaCyc_GHCA_461_MONOMER, G5S_0441, MetaCyc_GHCA_418_MONOMER, G5S_0034, G5S_0419, G5S_1065, G5S_1066, G5S_0429, G5S_0747, G5S_0904, MetaCyc_GHCA_837_MONOMER, G5S_0880, MetaCyc_GHCA_406_MONOMER, G5S_0821, MetaCyc_GHCA_757_MONOMER, MetaCyc_GHCA_688_MONOMER, G5S_0379, G5S_0390, G5S_0437, G5S_0677, G5S_0724, G5S_0756, G5S_0795, G5S_0866, G5S_0685, G5S_0267, MetaCyc_GHCA_628_MONOMER, G5S_0865, MetaCyc_GHCA_800_MONOMER, MetaCyc_GHCA_449_MONOMER, MetaCyc_GHCA_676_MONOMER, MetaCyc_GHCA_752_MONOMER, MetaCyc_GHCA_30_MONOMER

Subsystem: Pyrimidine metabolism